Teichoic acid biosynthesis - Picosynechococcus sp. PCC 73109
KEGG pathway syv00552
Organism: Picosynechococcus sp. PCC 73109 (Prokaryotes > Bacteria > Cyanobacteriota > Picosynechococcus)
The steps and any description are KEGG's general ones. This genome's genes are matched to them by orthology.
Only part of this genome's gene assignments is listed here.
Class: Metabolism > Glycan biosynthesis and metabolism

Reactions
  di-trans,poly-cis-Undecaprenyl diphosphate => di-trans,poly-cis-Undecaprenyl phosphate. di-trans,poly-cis-Undecaprenyl diphosphate + H2O <=> di-trans,poly-cis-Undecaprenyl phosphate + Orthophosphate (R05627, EC 3.6.1.27). Catalysed by undecaprenyl-diphosphatase: AWQ23_01460.
  UDP-N-acetyl-D-glucosamine + di-trans,poly-cis-Undecaprenyl phosphate => N-Acetyl-alpha-D-glucosaminyl-diphospho-ditrans,octacis-undecaprenol. UDP-N-acetyl-D-glucosamine + di-trans,poly-cis-Undecaprenyl phosphate <=> N-Acetyl-alpha-D-glucosaminyl-diphospho-ditrans,octacis-undecaprenol + UMP (R12859, EC 2.7.8.33). Catalysed by UDP-GlcNAc:undecaprenyl-phosphate/decaprenyl-phosphate GlcNAc-1-phosphate transferase: AWQ23_12115.
  N-Acetyl-alpha-D-glucosaminyl-diphospho-ditrans,octacis-undecaprenol + UDP-N-acetyl-D-mannosamine => N-Acetyl-beta-D-mannosaminyl-(1->4)-N-acetyl-alpha-D-glucosaminyl-diphospho-ditrans,octacis-undecaprenol. UDP-N-acetyl-D-mannosamine + N-Acetyl-alpha-D-glucosaminyl-diphospho-ditrans,octacis-undecaprenol <=> N-Acetyl-beta-D-mannosaminyl-(1->4)-N-acetyl-alpha-D-glucosaminyl-diphospho-ditrans,octacis-undecaprenol + UDP (R06129, EC 2.4.1.187). Catalysed by N-acetylglucosaminyldiphosphoundecaprenol N-acetyl-beta-D-mannosaminyltransferase: AWQ23_01435, AWQ23_05745.

Other genes on the map
  AWQ23_01980: LytR family transcriptional regulator [K01005; EC 2.7.8.-]
